testosterone and androsterone degradation to androstendione in Stanieria cyanosphaera
Subsystem of Stanieria-Cyanosphaera (paromita98/RECONSTRUCTION-OF-GENOME-SCALE-METABOLIC-MODEL), a genome-scale metabolic model of Stanieria cyanosphaera. It holds 3 reactions and 1 gene.

1. Testosterone:NADP+ 17-oxidoreductase (rxn01338_c0), EC 1.1.1.64
   NADP + Testosterone <-> H+ + NADPH + Androstenedione  (cytosol)
   Genes: NC_019748_1_3330447_3331217
   KEGG R01838; MetaNetX MNXR107199

2. Estradiol-17beta:NAD+ 17-oxidoreductase (rxn01692_c0), EC 1.1.1.62
   NAD + Estradiol <-> H+ + NADH + Estrone  (cytosol)
   KEGG R02352; MetaNetX MNXR100722

3. Estradiol-17beta:NADP+ 17-oxidoreductase (rxn01693_c0), EC 1.1.1.62
   NADP + Estradiol <-> H+ + NADPH + Estrone  (cytosol)
   KEGG R02353; MetaNetX MNXR100715